AGORA2 Campylobacter coli 2698: Glycine, serine, alanine, and threonine metabolism
Organism: Campylobacter coli 2698
16 reactions and 16 genes.

1. O3-Acetyl-L-serine acetate-lyase (adding 3,4-dihydroxypyridin-1-yl)
   3,4-Dihydroxypyridine + O-Acetyl-L-serine <=> 3-(3,4-Dihydroxypyridin-1-yl)-L-alanine + Acetate + 2 H+  (cytosol)
   Genes: WP_002799265.1

2. O3-acetyl-L-serine:pyrazole 1-(2-amino-2-carboxyethyl)transferase
   O-Acetyl-L-serine + Pyrazole <=> Acetate + beta-Pyrazol-1-ylalanine + H+  (cytosol)
   Genes: kdsA [WP_002778320.1]

3. aspartate kinase, irreversible
   L-aspartate + ATP => 4-Phospho-L-aspartate + ADP  (cytosol)
   Genes: 887321.3.394.peg

4. aspartate-semialdehyde dehydrogenase, EC 1.2.1.11
   L-Aspartate 4-semialdehyde + NADP+ + phosphate <=> 4-Phospho-L-aspartate + H+ + NADPH  (cytosol)
   Genes: 887321.3.941_2.peg

5. choline dehydrogenase, EC 1.1.1.-, 1.1.1.1
   Choline + NAD+ => betaine aldehyde + H+ + NADH  (cytosol)
   Genes: CCO117_RS06535 or WP_002799274.1

6. glycine cleavage complex, EC 2.1.2.10
   S-Aminomethyldihydrolipoylprotein + 5,6,7,8-Tetrahydrofolate => Dihydrolipolprotein + 5,10-Methylenetetrahydrofolate + Ammonium  (cytosol)
   Genes: WP_002778539.1 or CCO117_RS01155

7. Glycine Hydroxymethyltransferase, Reversible, EC 2.1.2.1
   L-serine + 5,6,7,8-Tetrahydrofolate <=> Glycine + H2O + 5,10-Methylenetetrahydrofolate  (cytosol)
   Genes: 887321.3.228.peg

8. homoserine dehydrogenase (NADH), EC 1.1.1.3
   L-homoserine + NAD+ <=> L-Aspartate 4-semialdehyde + H+ + NADH  (cytosol)
   Genes: 887321.3.702.peg

9. homoserine dehydrogenase (NADPH), EC 1.1.1.3
   L-homoserine + NADP+ <=> L-Aspartate 4-semialdehyde + H+ + NADPH  (cytosol)
   Genes: 887321.3.702.peg

10. homoserine kinase, EC 2.7.1.39
   ATP + L-homoserine => ADP + H+ + O-phosphonato-L-homoserine(2-)  (cytosol)
   Genes: 887321.3.1344_6.peg

11. Threonine Synthase, EC 4.2.3.1
   H2O + O-phosphonato-L-homoserine(2-) => phosphate + L-threonine  (cytosol)

12. L-Threonine Deaminase, EC 4.3.1.19
   L-threonine => 2-Oxobutanoate + Ammonium  (cytosol)
   Genes: 887321.3.351_1.peg

13. O-carbamoyl-L-serine ammonia-lyase (decarboxylating; pyruvate-forming)
   H2O + H+ + O-Carbamoyl-L-serine <=> CO2 + 2 Ammonium + Pyruvate  (cytosol)
   Genes: WP_002799211.1

14. 3-Phospho-D-glycerateNAD+ 2-oxidoreductase, EC 1.1.1.95
   3-Phospho-D-glycerate + NAD+ <=> 3-phosphonatooxypyruvate(3-) + H+ + NADH  (cytosol)

15. Phosphoserine Transaminase, EC 2.6.1.52
   3-phosphonatooxypyruvate(3-) + L-glutamate => 2-Oxoglutarate + O-Phospho-L-serine  (cytosol)
   Genes: 887321.3.154_2.peg

16. Phosphoserine Phosphatase (L-Serine), EC 3.1.3.3
   H2O + O-Phospho-L-serine => phosphate + L-serine  (cytosol)
   Genes: 887321.3.101_4.peg or 887321.3.1436_4.peg

Genes: WP_002799265.1, kdsA, 887321.3.941_2.peg, 887321.3.394.peg, CCO117_RS06535, WP_002799274.1, WP_002778539.1, CCO117_RS01155, 887321.3.228.peg, 887321.3.702.peg, 887321.3.1344_6.peg, WP_002799211.1, 887321.3.154_2.peg, 887321.3.101_4.peg, 887321.3.1436_4.peg, 887321.3.351_1.peg